Gut microbiome atlas model msp_0247: Pantothenate and CoA biosynthesis
Organism: [Clostridium] sp. 44 14 & CAG:277 (metagenomic species pangenome msp_0247)
13 reactions.
The model file names no subsystems; reactions are grouped by the subsystem or pathway that their identifiers have in BiGG, VMH, KEGG or MetaCyc, so a group may be only a fragment of its pathway.

1. 2-Acetolactate pyruvate-lyase (carboxylating), EC 2.2.1.6, 4.1.3.18
   2 Pyruvate + H+ -> CO2 + ALCTT  (cytosol)

2. 2,3-Dihydroxy-3-methylbutanoate:NADP+ oxidoreductase (isomerizing), EC 1.1.1.86
   NADPH + H+ + ALCTT -> NADP + 2,3-Dihydroxy-isovalerate  (cytosol)

3. 2,3-Dihydroxy-3-methylbutanoate hydro-lyase, EC 4.2.1.9
   2,3-Dihydroxy-isovalerate -> H2O + 3-Methyl-2-oxobutanoate  (cytosol)

4. 5,10-Methylenetetrahydrofolate:3-methyl-2-oxobutanoate, EC 2.1.2.11
   H2O + 3-Methyl-2-oxobutanoate + 5-10-Methylenetetrahydrofolate <-> Tetrahydrofolate + 2-Dehydropantoate  (cytosol)

5. (R)-Pantoate:NADP+ 2-oxidoreductase, EC 1.1.1.169
   NADPH + H+ + 2-Dehydropantoate -> NADP + Pantoate  (cytosol)

6. ATP:pantothenate 4'-phosphotransferase, EC 2.7.1.33, 2.7.1.34
   ATP + Pantetheine -> ADP + Phosphopantetheine  (cytosol)

7. ATP:pantetheine-4'-phosphate adenylyltransferase, EC 2.7.7.3
   ATP + Phosphopantetheine <-> PPi + Dephospho-CoA  (cytosol)

8. ATP:dephospho-CoA 3'-phosphotransferase, EC 2.7.1.24
   ATP + Dephospho-CoA -> ADP + CoA  (cytosol)

9. ATP:pantothenate 4'-phosphotransferase, EC 2.7.1.33
   ATP + N-Pantothenoylcysteine <-> ADP + (R)-4'-Phosphopantothenoyl-L-cysteine  (cytosol)

10. N-[(R)-4'-Phosphopantothenoyl]-L-cysteine carboxy-lyase, EC 4.1.1.36
   H+ + (R)-4'-Phosphopantothenoyl-L-cysteine -> CO2 + Phosphopantetheine  (cytosol)

11. CoA:apo-[acyl-carrier-protein] pantetheinephosphotransferase, EC 2.7.8.7
   CoA + apo-ACP -> Adenosine 3-5-bisphosphate + ACP  (cytosol)

12. ATP:pantothenate 4'-phosphotransferase, EC 2.7.1.33
   ATP + PAN -> ADP + 4-phosphopantothenate  (cytosol)

13. phosphopantothenate-cysteine ligase, EC 6.3.2.5
   CTP + L-Cysteine + 4-phosphopantothenate -> PPi + CMP + (R)-4'-Phosphopantothenoyl-L-cysteine  (cytosol)